One subsystem of PlantCoreMetabolism v1.3.0 (ljs1002/Cannell-et-al-Marchantia-carbon-conversion-efficiency), a genome-scale metabolic model of an organism or community that the file does not name: 7 reactions.

reaction | equation | compartment | EC | gene rule | PMID
NADH-DEHYDROG-A-RXN:NADH dehydrogenase (ubiquinone) | UBIQUINONE [mitochondrion innermembrane interacting with cristal space] + NADH [mitochondrion] + 5 H+ [mitochondrion] -> 4 H+ [mitochondrial intermembrane space] + UBIQUINOL [mitochondrion innermembrane interacting with cristal space] + NAD [mitochondrion] | several | 1.6.5.3 | - | -
NADH-DEHYDROG-A-RXN:NADH dehydrogenase (ubiquinone) | UBIQUINONE [mitochondrion innermembrane interacting with inter membrane space] + 5 H+ [mitochondrion] + NADH [mitochondrion] -> 4 H+ [cytoplasm] + NAD [mitochondrion] + UBIQUINOL [mitochondrion innermembrane interacting with inter membrane space] | several | 1.6.5.3 | - | -
SUCCINATE-DEHYDROGENASE-UBIQUINONE-RXN:Succinate dehydrogenase (ubiquinone) | UBIQUINONE [mitochondrion innermembrane interacting with cristal space] + Succinate [mitochondrion] -> Fumarate [mitochondrion] + UBIQUINOL [mitochondrion innermembrane interacting with cristal space] | several | 1.3.5.1 | - | -
SUCCINATE-DEHYDROGENASE-UBIQUINONE-RXN:Succinate dehydrogenase (ubiquinone) | Succinate [mitochondrion] + UBIQUINONE [mitochondrion innermembrane interacting with inter membrane space] -> UBIQUINOL [mitochondrion innermembrane interacting with inter membrane space] + Fumarate [mitochondrion] | several | 1.3.5.1 | - | -
RXN-6883:NIL | UBIQUINOL [mitochondrion innermembrane interacting with cristal space] + 2 Oxidized_Ferroproteins [mitochondrion] -> 2 H+ [mitochondrion] + UBIQUINONE [mitochondrion innermembrane interacting with cristal space] + 2 Reduced_Ferroproteins [mitochondrion] | several | - | - | -
RXN-6884:NIL | 4 Reduced_Ferroproteins + 4 H+ + OXYGEN-MOLECULE -> 2 H2O + 4 Oxidized_Ferroproteins | mitochondrion | - | - | -
RXN-6883:NIL | UBIQUINOL [mitochondrion innermembrane interacting with inter membrane space] + 2 Oxidized_Ferroproteins [mitochondrion] -> 2 H+ [mitochondrion] + 2 Reduced_Ferroproteins [mitochondrion] + UBIQUINONE [mitochondrion innermembrane interacting with inter membrane space] | several | - | - | -

Subsystem: aerobic respiration -- electron donor III